Pathway: Histidine metabolism - Brucella abortus S19
KEGG pathway bmc00340
Organism: Brucella abortus S19 (Prokaryotes > Bacteria > Alphaproteobacteria > Brucella)
Projected from a reference pathway through KEGG orthologs, so not all of it need apply to this organism.
Class: Metabolism > Amino acid metabolism

Histidine biosynthesis, PRPP => histidine (module M00026, complete in this genome)
(1) 5-Phospho-alpha-D-ribose 1-diphosphate <=> 1-(5-Phospho-D-ribosyl)-ATP. 1-(5-Phospho-D-ribosyl)-ATP + Diphosphate <=> ATP + 5-Phospho-alpha-D-ribose 1-diphosphate (R01071, EC 2.4.2.17). Catalysed by ATP phosphoribosyltransferase: BAbS19_II01740; ATP phosphoribosyltransferase regulatory subunit: BAbS19_II01730.
(2) 1-(5-Phospho-D-ribosyl)-ATP => Phosphoribosyl-AMP. 1-(5-Phospho-D-ribosyl)-ATP + H2O <=> Phosphoribosyl-AMP + Diphosphate (R04035, EC 3.6.1.31). Catalysed by phosphoribosyl-ATP pyrophosphohydrolase: BAbS19_I19550.
(3) Phosphoribosyl-AMP => 5-(5-Phospho-D-ribosylaminoformimino)-1-(5-phosphoribosyl)-imidazole-4-carboxamide. Phosphoribosyl-AMP + H2O <=> 5-(5-Phospho-D-ribosylaminoformimino)-1-(5-phosphoribosyl)-imidazole-4-carboxamide (R04037, EC 3.5.4.19). Catalysed by phosphoribosyl-AMP cyclohydrolase: BAbS19_I10190.
(4) 5-(5-Phospho-D-ribosylaminoformimino)-1-(5-phosphoribosyl)-imidazole-4-carboxamide <=> N-(5'-Phospho-D-1'-ribulosylformimino)-5-amino-1-(5''-phospho-D-ribosyl)-4-imidazolecarboxamide (R04640, EC 5.3.1.16). Catalysed by phosphoribosylformimino-5-aminoimidazole carboxamide ribotide isomerase: BAbS19_I19530.
(5) N-(5'-Phospho-D-1'-ribulosylformimino)-5-amino-1-(5''-phospho-D-ribosyl)-4-imidazolecarboxamide => D-erythro-1-(Imidazol-4-yl)glycerol 3-phosphate. N-(5'-Phospho-D-1'-ribulosylformimino)-5-amino-1-(5''-phospho-D-ribosyl)-4-imidazolecarboxamide + L-Glutamine <=> D-erythro-1-(Imidazol-4-yl)glycerol 3-phosphate + 1-(5'-Phosphoribosyl)-5-amino-4-imidazolecarboxamide + L-Glutamate (R04558, EC 4.3.2.10). Catalysed by imidazole glycerol-phosphate synthase subunit HisF: BAbS19_I19540; imidazole glycerol-phosphate synthase subunit HisH: BAbS19_I19520.
(6) D-erythro-1-(Imidazol-4-yl)glycerol 3-phosphate => 3-(Imidazol-4-yl)-2-oxopropyl phosphate. D-erythro-1-(Imidazol-4-yl)glycerol 3-phosphate <=> 3-(Imidazol-4-yl)-2-oxopropyl phosphate + H2O (R03457, EC 4.2.1.19). Catalysed by imidazoleglycerol-phosphate dehydratase: BAbS19_I19500.
(7) 3-(Imidazol-4-yl)-2-oxopropyl phosphate <=> L-Histidinol phosphate. L-Histidinol phosphate + 2-Oxoglutarate <=> 3-(Imidazol-4-yl)-2-oxopropyl phosphate + L-Glutamate (R03243, EC 2.6.1.9). Catalysed by histidinol-phosphate aminotransferase: BAbS19_I06160, BAbS19_I18660.
(8) L-Histidinol phosphate => L-Histidinol. L-Histidinol phosphate + H2O <=> L-Histidinol + Orthophosphate (R03013, EC 3.1.3.15). Catalysed by histidinol-phosphatase: BAbS19_II00410.
(9) L-Histidinol => L-Histidinal. L-Histidinol + NAD+ <=> L-Histidinal + NADH + H+ (R03012, EC 1.1.1.23). Catalysed by histidinol dehydrogenase: BAbS19_I02600.
(10) L-Histidinal => L-Histidine. L-Histidinal + H2O + NAD+ <=> L-Histidine + NADH + H+ (R01163, EC 1.1.1.23). Catalysed by histidinol dehydrogenase: BAbS19_I02600.

Histidine degradation, histidine => N-formiminoglutamate => glutamate (module M00045, complete in this genome)
(1) L-Histidine => Urocanate. L-Histidine <=> Urocanate + Ammonia (R01168, EC 4.3.1.3). Catalysed by histidine ammonia-lyase: BAbS19_II02890.
(2) Urocanate => 4-Imidazolone-5-propanoate. 4-Imidazolone-5-propanoate <=> Urocanate + H2O (R02914, EC 4.2.1.49). Catalysed by urocanate hydratase: BAbS19_II02870.
(3) 4-Imidazolone-5-propanoate => N-Formimino-L-glutamate. 4-Imidazolone-5-propanoate + H2O <=> N-Formimino-L-glutamate (R02288, EC 3.5.2.7). Catalysed by imidazolonepropionase: BAbS19_II02900.
(4) N-Formimino-L-glutamate => N-Formyl-L-glutamate. N-Formimino-L-glutamate + H2O <=> N-Formyl-L-glutamate + Ammonia (R02286, EC 3.5.3.13). Catalysed by formimidoylglutamate deiminase: BAbS19_II02910.
(5) N-Formyl-L-glutamate => L-Glutamate. N-Formyl-L-glutamate + H2O <=> Formate + L-Glutamate (R00525, EC 3.5.1.68). Catalysed by N-formylglutamate deformylase: BAbS19_II02880.

Further reactions
* L-Glutamate + L-Cysteine => gamma-L-Glutamyl-L-cysteine. ATP + L-Glutamate + L-Cysteine <=> ADP + Orthophosphate + gamma-L-Glutamyl-L-cysteine (R00894, EC 6.3.2.2). Catalysed by glutamate---cysteine ligase: BAbS19_II04500.
* Imidazole-4-acetaldehyde => Imidazole-4-acetate. Imidazole-4-acetaldehyde + NAD+ + H2O <=> Imidazole-4-acetate + NADH + H+ (R04065, EC 1.2.1.3). Catalysed by aldehyde dehydrogenase (NAD+): BAbS19_II05330, BAbS19_II09050.

Modules complete in this genome
* Histidine biosynthesis, PRPP => histidine (M00026)
* Histidine degradation, histidine => N-formiminoglutamate => glutamate (M00045)
